Exchange and demand reactions in Campylobacter fetus subsp. testudinum
Subsystem of 1507806.50 (emmamglass/PATHGENN), a genome-scale metabolic model of Campylobacter fetus subsp. testudinum. It holds 43 reactions.

Boundary reactions, cytosol, both ways: Oxalosuccinate; H2CO3; N2; Diglucosyl-1,2 dipalmitoylglycerol; Homospermidine.
Boundary reactions, extracellular, both ways: L-Cysteine; L-Valine; L-Leucine; Cl-; L-Arginine; Riboflavin; H2O; L-Histidine; BIOT; Nicotinamide; L-Alanine; L-Tyrosine; Co2+; L-Threonine; Ca2+; L-Proline; Phosphate; Folate; L-Methionine; L-Tryptophan; Pyridoxol; Mg; Fe2+; PAN; Na+; Mn2+; K+; L-Lysine; L-Isoleucine; L-Asparagine; L-Aspartate; L-Glutamine; L-Glutamate; Glycine; L-Phenylalanine; L-Serine; D-Glucose.
Boundary reactions, cytosol, leaves the system: Biomass.